One subsystem of Path2Models BMID000000140274, a genome-scale metabolic model of Dehalococcoides sp. (strain VS): 7 reactions and 6 genes.
The model assigns no subsystems; reactions are grouped by the KEGG pathway of their KEGG reaction, so a group may be only a fragment of its pathway. Arrows are two-way because the pipeline did not curate directions.

- H(+) + Phylloquinone + S-adenosyl-L-homocysteine <-> S-adenosyl-L-methionine + demethylphylloquinone in the intracellular. R06859 (EC 2.1.1.163), encoded by DhcVS_1475 or DhcVS_341 or DhcVS_342.
- 1,4-dihydroxy-2-naphthoate + Phytyl diphosphate <-> diphosphate(3-) + CO(2) + demethylphylloquinone in the intracellular. R06858 (EC 2.5.1.-), encoded by DhcVS_344.
- 1,4-dihydroxy-2-naphthoate + all-trans-Octaprenyl diphosphate <-> diphosphate(3-) + CO(2) + 2-Demethylmenaquinone in the intracellular. all-trans-polyprenyl diphosphate:1,4-dihydroxy-2-naphthoate polyprenyltransferase (EC 2.5.1.74), encoded by DhcVS_344.
- H(+) + S-adenosyl-L-homocysteine + Menaquinone <-> S-adenosyl-L-methionine + 2-Demethylmenaquinone in the intracellular. S-adenosyl-L-methione:demethylmenaquinone methyltransferase (EC 2.1.1.163), encoded by DhcVS_1475 or DhcVS_341 or DhcVS_342.
- S-adenosyl-L-homocysteine + 2-Polyprenyl-3-methyl-6-methoxy-1,4-benzoquinone <-> S-adenosyl-L-methionine + 2-Polyprenyl-6-methoxy-1,4-benzoquinone in the intracellular. R08774 (EC 2.1.1.201), encoded by DhcVS_1475 or DhcVS_341 or DhcVS_342.
- H(+) + S-adenosyl-L-homocysteine + 2-Octaprenyl-3-methyl-6-methoxy-1,4-benzoquinone <-> S-adenosyl-L-methionine + 6-methoxy-2-octaprenyl-1,4-benzoquinone in the intracellular. methyltransferase (EC 2.1.1.163, 2.1.1.201), encoded by DhcVS_1475 or DhcVS_341 or DhcVS_342.
- 2-oxoglutarate + L-tyrosine zwitterion <-> 3-(4-hydroxyphenyl)pyruvate + L-glutamate in the intracellular. L-tyrosine:2-oxoglutarate aminotransferase (EC 2.6.1.1, 2.6.1.5, 2.6.1.57, 2.6.1.9), encoded by DhcVS_593 or DhcVS_747.

Genes: DhcVS_1475, DhcVS_341, DhcVS_342, DhcVS_344, DhcVS_593, DhcVS_747

Subsystem: Ubiquinone and other terpenoid-quinone biosynthesis